One subsystem of iCY1106 (ModelSEED/ModelSEEDDatabase), a genome-scale metabolic model of an organism or community that the file does not name: 13 reactions and 8 genes.

reaction | equation | compartment | EC | gene rule | PMID
acyl-coa dehydrogenase | Propanoyl-CoA ⇌ 2 H+ + Propenoyl-CoA | mitochondrion | 1.3.8.7 | (MA-112-54) or (MA-153-668) | -
acyl-coa dehydrogenase | Propanoyl-CoA ⇌ 2 H+ + Propenoyl-CoA | cytoplasm | 1.3.8.7 | MA-323-148 | -
enoyl-CoA hydratase | 3-Hydroxypropionyl-CoA ⇌ H2O + Propenoyl-CoA | mitochondrion | 4.2.1.17 | MA-139-12 | -
enoyl-CoA hydratase | 3-Hydroxypropionyl-CoA ⇌ H2O + Propenoyl-CoA | cytoplasm | 4.2.1.17 | (MA-139-12) or (MA-323-148) | -
unknown | NADP+ + 3-Hydroxypropionyl-CoA → NADPH + H+ + 3-Oxopropionyl-CoA | mitochondrion | 1.1.1.- | - | -
no ec | NADPH + 2 H+ + malonyl-coa ⇌ NADP+ + H2O + 3-Oxopropionyl-CoA | mitochondrion | - | - | -
unknown | NADP+ + 3-Hydroxypropionyl-CoA → H+ + NADPH + 3-Oxopropionyl-CoA | cytoplasm | 1.1.1.- | - | -
no ec | 2 H+ + NADPH + malonyl-coa ⇌ H2O + NADP+ + 3-Oxopropionyl-CoA | cytoplasm | - | - | -
3-hydroxyisobutyryl-CoA hydrolase | H2O + (S)-3-hydroxy-isobutanoyl-CoA → H+ + CoA + 3-Hydroxyisobutyrate | cytoplasm | 3.1.2.4 | MA-120-149 | -
3-hydroxyisobutyryl-CoA hydrolase | H2O + (S)-3-hydroxy-isobutanoyl-CoA → CoA + H+ + 3-Hydroxyisobutyrate | mitochondrion | 3.1.2.4 | MA-120-149 | -
Acetyl-CoA carboxylase | acetyl coenzyme a + carboxybiotin-carboxyl-carrier protein → malonyl-coa + biotin-carboxyl-carrier protein | cytoplasm | 6.4.1.2 | MA-184-380 | - Closed in the default model.
malonyl-CoA decarboxylase | H+ + malonyl-coa → acetyl coenzyme a + CO2 | mitochondrion | 4.1.1.9 | MA-153-718 | -
4-Aminobutyrate transaminase | 2-oxoglutarate + beta-alanine ⇌ l-glutamate + 3-oxopropanoate;nalonate semialdehyde | mitochondrion | 2.6.1.19 | MA-334-90 | -

Genes: MA-112-54, MA-153-668, MA-323-148, MA-139-12, MA-120-149, MA-184-380, MA-153-718, MA-334-90

Subsystem: Carbohydrate Metabolism:Propanoate metabolism